One subsystem of 947 (emmaatlls/git_repository), a genome-scale metabolic model of an organism or community that the file does not name: 3 reactions.
The model file names no subsystems; reactions are grouped by the subsystem or pathway that their identifiers have in BiGG, VMH, KEGG or MetaCyc, so a group may be only a fragment of its pathway.

1. ATP synthase (four protons for one ATP) (periplasm), EC 3.6.3.14
   ADP [cytosol] + 4 H+ [periplasm] + Phosphate [cytosol] <=> ATP [cytosol] + H2O [cytosol] + 3 H+ [cytosol]

2. Calcium transport via ABC system, EC 3.6.3.8
   ATP [cytosol] + Calcium [extracellular space] + H2O [cytosol] => ADP [cytosol] + Calcium [cytosol] + H+ [cytosol] + Phosphate [cytosol]

3. Cytochrome oxidase bo3 (ubiquinol-8: 4 protons) (periplasm)
   4 H+ [cytosol] + 0.5 O2 [cytosol] + Ubiquinol-8 [cytosol] => H2O [cytosol] + 4 H+ [periplasm] + Ubiquinone-8 [cytosol]

Subsystem: Oxidative Phosphorylation